# Exopolysaccharide biosynthesis - Halomonas sp. 1513
KEGG pathway halo00543
Organism: Halomonas sp. 1513 (Prokaryotes > Bacteria > other Gammaproteobacteria > Halomonas)
Projected from a reference pathway through KEGG orthologs, so not all of it need apply to this organism.
Class: Metabolism > Glycan biosynthesis and metabolism

Extracellular polysaccharides or exopolysaccharides (EPS) are diverse macromolecules synthesized by microorganisms and secreted into the surrounding environment. Major parts of biofilms for bacterial communities are formed by exopolysaccharides, such as colonic acid, alginate, Psl polysaccharide, poly-N-acetyl-glucosamine and vibrio polysaccharide. Other examples of EPSs include amylovoran and stewartan in plant-pathogenic bacteria, as well as industrially used xanthan.

Genes:
* BWR19_06110: pilus assembly protein PilZ [K19291; EC 2.4.1.33]
* BWR19_15995: serine O-acetyltransferase [K00640; EC 2.3.1.30]
* BWR19_08430: oligosaccharide biosynthesis protein Alg14 [K25903]
* BWR19_08435: hypothetical protein [K25904]
